One subsystem of 469616.30 (emmamglass/PATHGENN), a genome-scale metabolic model of Fusobacterium mortiferum ATCC 9817: 16 reactions and 14 genes.
The model file names no subsystems; reactions are grouped by the subsystem or pathway that their identifiers have in BiGG, VMH, KEGG or MetaCyc, so a group may be only a fragment of its pathway.
The model names genes by KEGG entries, such as aym:YM304_37040. These are probably homologs, not this organism's own genes.

1. L-2-Lysophosphatidylethanolamine aldehydohydrolase, EC 3.1.1.5
   L-1-Lysophosphatidylethanolamine + H2O ⇌ Glycerophosphoethanolamine + Carboxylic acid + H+  (cytosol)
   Genes: aym:YM304_37040

2. 1-Acyl-sn-glycero-3-phosphoethanolamine aldehydohydrolase, EC 3.1.1.5
   L-2-Lysophosphatidylethanolamine + H2O ⇌ Carboxylic acid + H+ + Glycerophosphoethanolamine  (cytosol)
   Genes: aym:YM304_37040

3. 2-Lysophosphatidylcholine Acylhydrolase, EC 3.1.1.5
   2-Lysolecithin + H2O ⇌ Carboxylic acid + H+ + Glycerophosphocholine  (cytosol)
   Genes: aym:YM304_37040

4. 2-Acyl-sn-glycero-3-phosphocholine acylhydrolase, EC 3.1.1.5
   3-Lysolecithin + H2O ⇌ Glycerophosphocholine + H+ + Fatty acid  (cytosol)
   Genes: aym:YM304_37040

5. Sn-Glycero-3-Phosphocholine Glycerophosphohydrolase, EC 3.1.4.2, 3.1.4.46
   H2O + Glycerophosphocholine → Choline + H+ + Glycerol-3-phosphate  (cytosol)
   Genes: fmo:C4N19_00870

6. RXN-6841, EC 1.1.5.3, 1.1.99.5
   Glycerol-3-phosphate + FAD ⇌ Glycerone-phosphate + FADH2  (cytosol)
   Genes: fmo:C4N19_00835

7. 1.1.1.8-RXN, EC 1.1.1.94
   NAD + Glycerol-3-phosphate ⇌ NADH + H+ + Glycerone-phosphate  (cytosol)
   Genes: fmo:C4N19_07855

8. Glycerol-3-Phosphate Dehydrogenase (Nad(P)+)-(Nadp), EC 1.1.1.94
   NADP + Glycerol-3-phosphate ⇌ NADPH + H+ + Glycerone-phosphate  (cytosol)
   Genes: fmo:C4N19_07855

9. CDPdiacylglycerol:sn-glycerol-3-phosphate 3-phosphatidyltransferase, EC 2.7.8.5
   Glycerol-3-phosphate + CDP-diacylglycerol ⇌ CMP + H+ + Phosphatidylglycerophosphate  (cytosol)
   Genes: fmo:C4N19_07825

10. Phosphatidylglycerophosphate phosphohydrolase, EC 3.1.3.27
   Phosphatidylglycerophosphate + H2O ⇌ Phosphate + Phosphatidylglycerol  (cytosol)
   Genes: fmo:C4N19_00475

11. cardiolipin synthase, EC 2.7.8.-
   2 Phosphatidylglycerol ⇌ Cardiolipin + Glycerol  (cytosol)
   Genes: fmo:C4N19_09385

12. Phosphatidylcholine phosphatidohydrolase, EC 3.1.4.4
   Lecithin + H2O ⇌ H+ + Choline + 1,2-diacyl-sn-glycerol 3-phosphate  (cytosol)
   Genes: fsi:Flexsi_0525

13. Phosphatidylethanolamine phosphatidohydrolase, EC 3.1.4.4
   H2O + Phosphatidylethanolamine ⇌ H+ + Aminoethanol + 1,2-diacyl-sn-glycerol 3-phosphate  (cytosol)
   Genes: fsi:Flexsi_0525

14. CTP:phosphatidate cytidyltransferase, EC 2.7.7.41
   CTP + 1,2-diacyl-sn-glycerol 3-phosphate ⇌ PPi + CDP-diacylglycerol  (cytosol)
   Genes: fmo:C4N19_01875

15. Glycerophosphodiester phosphodiesterase (Glycerophosphoethanolamine), EC 3.1.4.2, 3.1.4.46
   H2O + Glycerophosphoethanolamine → Aminoethanol + H+ + Glycerol-3-phosphate  (cytosol)
   Genes: fmo:C4N19_00870

16. Phsophatidyl-L-serine carboxy-lyase, EC 4.1.1.65
   H+ + ps_BS ⇌ Phosphatidylethanolamine + CO2  (cytosol)
   Genes: lbi:LEPBI_I2554 or fmo:C4N19_12810 or lwl:FHG68_12300 or lbl:LBL_1850 or lmay:DPV73_12325

Subsystem: Glycerophospholipid metabolism